Cysteine and methionine metabolism in Gardnerella vaginalis
Subsystem of 2702.103 (emmamglass/bacterialvaginosis_interactions), a genome-scale metabolic model of Gardnerella vaginalis. It holds 15 reactions and 16 genes.
The model file names no subsystems; reactions are grouped by the subsystem or pathway that their identifiers have in BiGG, VMH, KEGG or MetaCyc, so a group may be only a fragment of its pathway.
Gene identifiers with a prefix, such as gvh:HMPREF9231_0845, appear to be sequence matches in KEGG and can belong to other species.

reaction | equation | compartment | EC | gene rule | PMID
3-Mercaptolactate:NAD+ oxidoreductase | 3-Mercaptolactate + NAD <-> Mercaptopyruvate + NADH + H+ | cytosol | 1.1.1.27 | gvh:HMPREF9231_0845 or gvg:HMPREF0421_20527 | -
CGT | L-Glutamate + Mercaptopyruvate <-> 2-Oxoglutarate + L-Cysteine | cytosol | 2.6.1.1, 2.6.1.3 | gvg:HMPREF0421_20325 | -
L-Cysteate:2-oxoglutarate aminotransferase | L-Cysteate + 2-Oxoglutarate <-> 3-Sulfopyruvate + L-Glutamate | cytosol | 2.6.1.1 | gvg:HMPREF0421_20325 | -
3-Sulfino-L-Alanine:2-Oxoglutarate Aminotransferase | 3-Sulfinoalanine + 2-Oxoglutarate <-> 3-Sulfinopyruvate + L-Glutamate | cytosol | 2.6.1.1 | gvg:HMPREF0421_20325 | -
L-Serine hydro-lyase (deaminating) | L-Serine <-> Dehydroalanine + H2O | cytosol | 4.3.1.17 | gvg:HMPREF0421_20456 | -
5'-methylthioadenosine nucleosidase | H2O + 5-Methylthioadenosine <-> 5-Methylthio-D-ribose + Adenine | cytosol | 3.2.2.16, 3.2.2.9 | gvh:HMPREF9231_1176 or gvg:HMPREF0421_20349 | -
S-Adenosyl-L-homocysteine homocysteinylribohydrolase | H2O + S-Adenosyl-homocysteine <-> S-Ribosylhomocysteine + Adenine | cytosol | 3.2.2.9 | gvh:HMPREF9231_1176 or gvg:HMPREF0421_20349 | -
S-(5-deoxy-D-ribos-5-yl)-L-homocysteine homocysteine-lyase[(4S)-4,5-dihydroxypentan-2,3-dione-forming] | S-Ribosylhomocysteine -> N-(3-Oxododecanoyl)homoserine lactone + Homocysteine | cytosol | 4.4.1.21 | gvg:HMPREF0421_20913 | -
ADENOSYLHOMOCYSTEINASE-RXN | H2O + S-Adenosyl-homocysteine <-> Adenosine + Homocysteine | cytosol | 3.3.1.1 | gvg:HMPREF0421_20382 | -
5-Methyltetrahydrofolate:L-homocysteine S-methyltransferase | Homocysteine + 5-Methyltetrahydrofolate <-> L-Methionine + Tetrahydrofolate | cytosol | 2.1.1.13 | daa:AKL17_2636 | -
Methionine Adenosyltransferase | H2O + ATP + L-Methionine -> Phosphate + PPi + S-Adenosyl-L-methionine + H+ | cytosol | 2.5.1.6 | gvh:HMPREF9231_0802 | -
DNA (cytosine-5-)-methyltransferase | DNA cytosine + S-Adenosyl-L-methionine <-> DNA 5-methylcytosine + S-Adenosyl-homocysteine + H+ | cytosol | 2.1.1.37 | ank:AnaeK_3948 | -
5-Methyltetrahydropteroyltriglutamate---Homocysteine S-Methyltransferase | Homocysteine + 5-Methyltetrahydropteroyltri-L-glutamate -> L-Methionine + Tetrahydropteroyltri-L-glutamate | cytosol | 2.1.1.14 | gvh:HMPREF9231_0819 | -
Serine Acetyltransferase | Acetyl-CoA + L-Serine <-> CoA + O-Acetyl-L-serine | cytosol | 2.3.1.30 | mpl:Mpal_1220 or gvg:HMPREF0421_21032 | -
Cysteine Synthase | H2S + O-Acetyl-L-serine -> Acetate + L-Cysteine | cytosol | 2.5.1.47, 2.5.1.65 | gvg:HMPREF0421_21031 or pfla:Pflav_073950 | -

Genes: gvh:HMPREF9231_0845, gvg:HMPREF0421_20527, gvg:HMPREF0421_20913, gvg:HMPREF0421_20325, gvg:HMPREF0421_21031, pfla:Pflav_073950, gvg:HMPREF0421_20382, ank:AnaeK_3948, gvh:HMPREF9231_0802, gvg:HMPREF0421_20456, gvh:HMPREF9231_1176, gvg:HMPREF0421_20349, mpl:Mpal_1220, gvg:HMPREF0421_21032, daa:AKL17_2636, gvh:HMPREF9231_0819